Exchange and demand reactions in an organism or community that the file does not name
Subsystem of iE2348C_1286 (pascalaldo/bigg_models_data), a genome-scale metabolic model of an organism or community that the file does not name. It holds 219 reactions.

Boundary reactions, cytosol, leaves the system: p-Cresol; Aminoacetaldehyde; (2R,4S)-2-methyl-2,3,3,4-tetrahydroxytetrahydrofuran; Oxamate.

Boundary reactions, extracellular space, leaves the system: (R)-Propane-1,2-diol; (S)-Propane-1,2-diol; 1,4-alpha-D-glucan; 2',3'-Cyclic AMP; 2',3'-Cyclic CMP; 2',3'-Cyclic GMP; 2',3'-Cyclic UMP; 2,3-diaminopropionate; meso-2,6-Diaminoheptanedioate; 3,4-Dihydroxyphenylacetaldehyde; 3'-AMP; 3'-cmp; 3'-GMP; 3-hydroxycinnamic acid; 3-Hydroxypropanoate; 3-(3-hydroxy-phenyl)propionate; 3'-UMP; 5-Dehydro-D-gluconate; 5-Methylthio-D-ribose; L-alanine-D-glutamate; L-alanine-D-glutamate-meso-2,6-diaminoheptanedioate; L-alanine-D-glutamate-meso-2,6-diaminoheptanedioate-D-alanine; L-alanine-L-glutamate; N-Acetyl-D-galactosamine 1-phosphate; N-Acetyl-D-glucosamine 1-phosphate; N-Acetylmuramate; 4-Amino-4-deoxy-L-arabinose modified core oligosaccharide lipid A; O-Acetyl-L-serine; silver; Agmatine; beta-Alanine; D-Alanine; L-Alanine; D-Allose; N-Acetyl-D-glucosamine(anhydrous)N-Acetylmuramic acid; L-Arabinose; aerobactin minus Fe3; Aerobactin; L-Arginine; L-Ascorbate; L-Asparagine; L-Aspartate; Chloramphenicol; core oligosaccharide lipid A; core oligosaccharide lipid A diphosphate; coprogen; coprogen unloaded (no Fe(III)); D-Carnitine; Cu+; Hydrogen cyanide; D-Cysteine; L-Cysteine; Deoxyadenosine; dAMP; Decanoate (n-C10:0); dCMP; dGMP; Dihydroxyacetone; dIMP; doxorubicin; dUMP; (enterobacterial common antigen)x4 core oligosaccharide lipid A; phosphoethanolamine KDO(2)-lipid (A); Enterochelin; D-Fructose 6-phosphate; Fe(III)dicitrate; ferric 2,3-dihydroxybenzoylserine; Fe(III)hydroxamate; Fe(III)hydoxamate, unloaded; Ferrichrome minus Fe(III); Fe-enterobactin; ferroxamine; ferroxamine minus Fe(3); fructoselysine; L-Fucose; fusidic acid; D-Glucose 1-phosphate; sn-Glycero-3-phosphocholine; sn-Glycero-3-phosphoethanolamine; Glycerophosphoglycerol; sn-Glycero-3-phospho-1-inositol; Glycerophosphoserine; beta D-Galactose; alpha-D-Galactose 1-phosphate; D-Galactarate; D-Galactonate; L-Galactonate; D-Glucosamine 6-phosphate; GDP; D-Glucuronate 1-phosphate; L-Glutamine; L-Glutamate; D-Glyceraldehyde; (R)-Glycerate; Glycerol 2-phosphate; GMP; hepta-acylated core oligosaccharide lipid A (E. coli); hepta-acylated KDO(2)-lipid (A); Hexadecenoate (n-C16:1); L-Histidine; L-Homoserine; Hexanoate (n-C6:0); L-Idonate; L-Isoleucine; IMP; KDO(2)-lipid IV(A); D-Lactate; L-Lactate; L-Leucine; KDO(2)-lipid (A); cold adapted KDO(2)-lipid (A); Lipoate; L-Lysine; L-Lyxose; D-Malate; L-Malate; Maltopentaose; Maltotetraose; 2(alpha-D-Mannosyl)-D-glycerate; D-Methionine; L-Methionine; L-methionine-R-sulfoxide; L-Methionine Sulfoxide; minocycline; myo-Inositol hexakisphosphate; S-Methyl-L-methionine; novobiocin; (O16 antigen)x4 core oligosaccharide lipid A; Superoxide anion; octanoate (n-C8:0); Phenylacetaldehyde; L-Phenylalanine; (R)-Pantothenate; L-Proline; L-Prolinylglycine; psicoselysine; O-Phospho-L-serine; Quinate; alpha-D-Ribose 5-phosphate; rifampin; D-Ribose; D-Sorbitol; D-Serine; L-Serine; sulfur dioxide; D-tartrate; L-tartrate; Thiocyanate; L-Threonine; L-Threonine O-3-phosphate.

Boundary reactions, extracellular space, leaves the system: L-Tryptophan; tetradecenoate (n-C14:1); tetracycline; L-Tyrosine; Phosphotyrosine; UDP-N-acetyl-D-glucosamine; UDP-N-acetyl-D-galactosamine; UDPglucose; UDPgalactose; UDP-D-glucuronate; UMP; L-Valine; Xanthosine 5'-phosphate; D-Xylose; L-Xylulose; O-antigen-x20-core-oligosaccharide-lipid-A; Ferrioxamine-B; tricarballylate; Trithionate; 4-Hydroxy-L-threonine; Ferrioxamine-E-fe; Ferrioxamine-E; Phosphoenolpyruvate; 2-3-dihydroxybenzoylserine trimer; Salmochelin-S4; Salmochelin-S2-Fe-III; L-Cystine; 2-3-dihydroxybenzoylserine trimer-Fe-III; Ferrioxamine-B-fe; Salmochelin-S4-Fe-III; D-Glycerate-2-phosphate; Formamide; Membrane LPS mixture; Salmochelin-SX; 2-Aminoethylphosphonate; Isocitrate; Salmochelin-S2; N-Ribosylnicotinamide; Aminoimidazole-riboside; 1-deoxy-D-xylulose; 3-Phospho-D-glycerate; Ferrioxamine-G-fe; Undecaprenyl diphosphate galactose-rhamnose-mannose-abequose; D-Tagatose; Undecaprenyl diphosphate galactose-rhamnose-mannose-abequose-acetyl; L-gulonate; residual-atoms-of-reaction-DMBZIDSYN; Ferrioxamine-G; D-Arabitol; Ribitol; KO-KDO-LIPID A; Iron; 3 Hydroxyphenylacetic acid; 4 Hydroxyphenylacetic acid; 3 Nitrotyramine; 6 Aminopenicillanic acid; Penicillin G; O6 antigen x4 core oligosaccharide lipid A; D-Arabinose; 4-Hydroxyphenylacetate.

Boundary reactions, extracellular space, both ways: D-Glucose; selenite; tungstate.

Boundary reactions, extracellular space, closed by default: Chitobiose.

Boundary reactions, periplasm, leaves the system: 2 3 2'3' Tetrakis beta hydroxymyristoyl D glucosaminyl 1 6 beta D glucosamine 1 4' bisphosphate.